AOryzifermentans (Anna-cell/mimeco): pyrimidine deoxyribonucleotides biosynthesis from CTP
Organism: an organism or community that the file does not name
33 reactions and 8 genes.

reaction | equation | compartment | EC | gene rule | PMID
ATP phosphohydrolase (protein-secreting) | H2O + ATP -> Phosphate + H+ + ADP | cytosol | 7.1.2.2, 3.6.3.14 | (WP_006116703.1 and WP_089178368.1) or WP_089179738.1 or WP_193561094.1 | -
ATP:2'-deoxy-5-hydroxymethylcytidine-5'-diphosphate phosphotransferase | ATP + 2'-Deoxy-5-hydroxymethylcytidine-5'-diphosphate <-> ADP + 2'-Deoxy-5-hydroxymethylcytidine-5'-triphosphate | cytosol | 2.7.4.6 | WP_026019373.1 | -
ATP:UDP phosphotransferase | ATP + UDP <-> ADP + UTP | cytosol | 2.7.4.6 | WP_026019373.1 | -
UTP phosphohydrolase | H2O + UTP -> Phosphate + H+ + UDP | cytosol | 3.6.1.15 | - | -
ATP:GDP phosphotransferase | ATP + GDP <-> ADP + GTP | cytosol | 2.7.4.6 | WP_026019373.1 | -
GTP phosphohydrolase (vesicle-releasing) | H2O + GTP -> Phosphate + H+ + GDP | cytosol | 3.6.1.15 | - | -
Thiamin diphosphate phosphohydrolase | H2O + TPP -> Phosphate + 2 H+ + Thiamine phosphate | cytosol | 3.6.1.15 | - | -
ATP:dTMP phosphotransferase | H+ + ATP + dTMP <-> ADP + dTDP | cytosol | 2.7.4.13, 2.7.4.12 | WP_035351444.1 or WP_063353700.1 | -
ATP:dTDP phosphotransferase | ATP + dTDP <-> ADP + TTP | cytosol | 2.7.4.6 | WP_026019373.1 | -
NUCLEOSIDE-TRIPHOSPHATASE-RXN | H2O + TTP -> Phosphate + H+ + dTDP | cytosol | 3.6.1.15 | - | -
ATP:dUMP phosphotransferase | H+ + ATP + dUMP <-> ADP + dUDP | cytosol | 2.7.4.12, 2.7.4.13, 2.7.4.9 | WP_035351444.1 | -
ATP:dUDP phosphotransferase | ATP + dUDP <-> ADP + dUTP | cytosol | 2.7.4.6 | WP_026019373.1 | -
dUTP nucleotidohydrolase | H2O + dUTP -> Phosphate + H+ + dUDP | cytosol | 3.6.1.15 | - | -
nucleoside-triphosphatase (XTP) | H2O + XTP -> Phosphate + H+ + XDP | cytosol | 3.6.1.15 | - | -
ATP:nucleoside-diphosphate phosphotransferase | ATP + NDP <-> ADP + NTP | cytosol | 2.7.4.6 | WP_026019373.1 | -
NTP phosphohydrolase | H2O + NTP -> Phosphate + H+ + NDP | cytosol | 3.6.1.15 | - | -
CTP phosphohydrolase | H2O + CTP -> Phosphate + H+ + CDP | cytosol | 3.6.1.15 | - | -
ATP:CDP phosphotransferase | ATP + CDP <-> ADP + CTP | cytosol | 2.7.4.6 | WP_026019373.1 | -
2'-Deoxycytidine diphosphate:oxidized-thioredoxin 2'-oxidoreductase | CDP + trdrd -> H2O + dCDP + trdox | cytosol | 1.17.4.1 | WP_035351500.1 | -
ATP:dCDP phosphotransferase | ATP + dCDP <-> ADP + dCTP | cytosol | 2.7.4.6 | WP_026019373.1 | -
nucleoside triphosphate phosphohydrolase | H2O + dCTP -> Phosphate + H+ + dCDP | cytosol | 3.6.1.15 | - | -
2'-Deoxyribonucleoside diphosphate:oxidized-thioredoxin 2'-oxidoreductase | H2O + trdox + 2'-Deoxyribonucleoside diphosphate <-> trdrd + Ribonucleoside diphosphate | cytosol | 1.17.4.1 | WP_035351500.1 | -
2'-Deoxyadenosine 5'-diphosphate:oxidized-thioredoxin 2'-oxidoreductase | ADP + trdrd -> H2O + dADP + trdox | cytosol | 1.17.4.1 | WP_035351500.1 | -
ATP:dADP phosphotransferase | ATP + dADP <-> ADP + dATP | cytosol | 2.7.4.6 | WP_026019373.1 | -
nucleoside triphosphate phosphohydrolase | H2O + dATP -> Phosphate + H+ + dADP | cytosol | 3.6.1.15 | - | -
2'-Deoxyguanosine 5'-diphosphate:oxidized-thioredoxin 2'-oxidoreductase | GDP + trdrd -> H2O + dGDP + trdox | cytosol | 1.17.4.1 | WP_035351500.1 | -
ATP:dGDP phosphotransferase | ATP + dGDP <-> ADP + dGTP | cytosol | 2.7.4.6 | WP_026019373.1 | -
nucleoside triphosphate phosphohydrolase | H2O + dGTP -> Phosphate + H+ + dGDP | cytosol | 3.6.1.15 | - | -
2'-Deoxyuridine 5'-diphosphate:oxidized-thioredoxin 2'-oxidoreductase | UDP + trdrd -> H2O + dUDP + trdox | cytosol | 1.17.4.1 | WP_035351500.1 | -
ITP phosphohydrolase | H2O + ITP -> Phosphate + H+ + IDP | cytosol | 3.6.1.15 | - | -
ATP:IDP phosphotransferase | ATP + IDP <-> ADP + ITP | cytosol | 2.7.4.6 | WP_026019373.1 | -
ATP:dIDP phosphotransferase | ATP + dIDP <-> ADP + dITP | cytosol | 2.7.4.6 | WP_026019373.1 | -
nucleoside-triphosphatase (dITP) | H2O + dITP -> Phosphate + H+ + dIDP | cytosol | 3.6.1.15 | - | -